One subsystem of Enterobacter-Hormaechei (paromita98/RECONSTRUCTION-OF-GENOME-SCALE-METABOLIC-MODEL), a genome-scale metabolic model of Enterobacter hormaechei: 6 reactions and 1 gene.

- H2O + GTP → 2 H+ + Formate + 7,8-Dihydroneopterin 3'-triphosphate in the cytosol. GTP 7,8-8,9-dihydrolase (EC 3.5.4.16), encoded by NZ_CP035385_1_3186135_3185470. KEGG R00424; MetaNetX MNXR100453.
- H2O + Formamidopyrimidine nucleoside triphosphate ⇌ H+ + Formate + 2,5-Diaminopyrimidine nucleoside triphosphate in the cytosol. formamidopyrimidine nucleoside triphosphate amidohydrolase (EC 3.5.4.16), encoded by NZ_CP035385_1_3186135_3185470. MetaNetX MNXR105382.
- 2,5-Diaminopyrimidine nucleoside triphosphate ⇌ 2,5-Diamino-6-(5'-triphosphoryl-3',4'-trihydroxy-2'-oxopentyl)- amino-4-oxopyrimidine in the cytosol. 2,5-Diaminopyrimidine nucleoside triphosphate mutase (EC 3.5.4.16), encoded by NZ_CP035385_1_3186135_3185470. KEGG R05048; MetaNetX MNXR105383.
- 2,5-Diamino-6-(5'-triphosphoryl-3',4'-trihydroxy-2'-oxopentyl)- amino-4-oxopyrimidine → H2O + 7,8-Dihydroneopterin 3'-triphosphate in the cytosol. 2-Amino-4-hydroxy-6-(erythro-1,2,3-trihydroxypropyl) dihydropteridine triphosphate hydrolase (EC 3.5.4.16), encoded by NZ_CP035385_1_3186135_3185470. KEGG R04639; MetaNetX MNXR105370.
- 7,8-Dihydroneopterin 3'-triphosphate ⇌ Triphosphate + 6-Pyruvoyltetrahydropterin in the cytosol. 2-amino-4-hydroxy-6-(erythro-1,2,3-trihydroxypropyl) dihydropteridine triphosphate lyase (EC 4.2.3.12, 4.6.1.10), no gene assigned. MetaNetX MNXR103331.
- H2O + GTP → H+ + Formamidopyrimidine nucleoside triphosphate in the cytosol. GTP 8,9-hydrolase (EC 3.5.4.16), encoded by NZ_CP035385_1_3186135_3185470. MetaNetX MNXR105308.

Subsystem: drosopterin and aurodrosopterin biosynthesis